Terpenoid backbone biosynthesis in Gardnerella pickettii JCP8017A
Subsystem of 1261062.4 (emmamglass/bacterialvaginosis_interactions), a genome-scale metabolic model of Gardnerella pickettii JCP8017A. It holds 8 reactions and 5 genes.
The model file names no subsystems; reactions are grouped by the subsystem or pathway that their identifiers have in BiGG, VMH, KEGG or MetaCyc, so a group may be only a fragment of its pathway.
Identifiers like tfr:BR63_04245 are KEGG genes, often of other species, which seem to stand in for this genome's matching genes.

1. (E)-4-hydroxy-3-methylbut-2-en-1-yl diphosphate reductase (rxn26481_c), EC 1.17.1.2
   1-Hydroxy-2-methyl-2-butenyl 4-diphosphate + NADH + H+ -> DMAPP + H2O + NAD  (cytosol)
   Genes: tfr:BR63_04245

2. (2E,6E)-farnesyl diphosphate synthetase (rxn38135_c), EC 2.5.1.1
   Isopentenyldiphosphate + DMAPP -> PPi + H+ + Geranyldiphosphate  (cytosol)
   Genes: gvh:HMPREF9231_0947

3. (2E,6E)-farnesyl diphosphate synthase (rxn38104_c), EC 2.5.1.10
   Geranyldiphosphate + Isopentenyldiphosphate -> Farnesyldiphosphate + PPi + H+  (cytosol)
   Genes: gvh:HMPREF9231_0947

4. Trans,Trans-Farnesyl-Diphosphate:Isopentenyl-Diphosphate Farnesyltranstransferase (rxn38099_c), EC 2.5.1.29
   Isopentenyldiphosphate + Farnesyldiphosphate -> Geranylgeranyl diphosphate + PPi + H+  (cytosol)
   Genes: gvh:HMPREF9231_0947

5. Isopentenylpyrophosphate Isomerase (rxn19936_c), EC 5.3.3.2
   Isopentenyldiphosphate <-> DMAPP  (cytosol)
   Genes: gvh:HMPREF9231_0386

6. (E)-4-hydroxy-3-methylbut-2-en-1-yl diphosphate reductase (rxn19956_c), EC 1.17.1.2
   NADPH + H+ + 1-Hydroxy-2-methyl-2-butenyl 4-diphosphate -> H2O + NADP + Isopentenyldiphosphate  (cytosol)
   Genes: tfr:BR63_04245

7. Di-Trans,Poly-Cis-Decaprenyl-Diphosphate:Isopentenyl-Diphosphate (rxn32376_c), EC 2.5.1.31
   7 Isopentenyldiphosphate + trans,trans,cis-Geranylgeranyl diphosphate -> Bactoprenyl diphosphate + 7 PPi + 7 H+  (cytosol)
   Genes: gvg:HMPREF0421_20508

8. Atp:(R)-5-Diphosphomevalonate Carboxy-Lyase (Adding Atp; Isopentenyl-Diphosphate-Forming) (rxn00829_c), EC 4.1.1.33
   5-diphosphomevalonate + ATP -> Isopentenyldiphosphate + ADP + Phosphate + CO2  (cytosol)
   Genes: gvg:HMPREF0421_21152

Genes: gvg:HMPREF0421_20508, tfr:BR63_04245, gvh:HMPREF9231_0947, gvg:HMPREF0421_21152, gvh:HMPREF9231_0386